A KEGG organism pathway
Organism: Corynebacterium pseudotuberculosis P54B96 (Prokaryotes > Bacteria > Actinomycetota > Corynebacterium)
Projected from a reference pathway through KEGG orthologs, so not all of it need apply to this organism.

Reactions:
2-Oxo-3-hydroxy-4-phosphobutanoate <=> O-Phospho-4-hydroxy-L-threonine. O-Phospho-4-hydroxy-L-threonine + 2-Oxoglutarate <=> 2-Oxo-3-hydroxy-4-phosphobutanoate + L-Glutamate (R05085, EC 2.6.1.52). Catalysed by phosphoserine aminotransferase: serC (CpP54B96_0614).
D-Ribose 5-phosphate + D-Glyceraldehyde 3-phosphate + L-Glutamine => Pyridoxal phosphate. D-Ribose 5-phosphate + D-Glyceraldehyde 3-phosphate + L-Glutamine <=> Pyridoxal phosphate + L-Glutamate + 3 H2O + Orthophosphate (R10089, EC 4.3.3.6). Catalysed by pyridoxal 5'-phosphate synthase pdxS subunit: pdxS (CpP54B96_0134); pyridoxal 5'-phosphate synthase pdxT subunit: pdxT (CpP54B96_0135).
O-Phospho-4-hydroxy-L-threonine => 4-Hydroxy-L-threonine. O-Phospho-4-hydroxy-L-threonine + H2O <=> 4-Hydroxy-L-threonine + Orthophosphate (R05086, EC 4.2.3.1). Catalysed by threonine synthase: thrC (CpP54B96_1504).
Pyridoxal => Pyridoxal phosphate. ATP + Pyridoxal <=> ADP + Pyridoxal phosphate (R00174, EC 2.7.1.35). Catalysed by pyridoxine kinase: pdxY (CpP54B96_1551).
Pyridoxine => Pyridoxine phosphate. ATP + Pyridoxine <=> ADP + Pyridoxine phosphate (R01909, EC 2.7.1.35). Catalysed by pyridoxine kinase: pdxY.
Pyridoxamine => Pyridoxamine phosphate. ATP + Pyridoxamine <=> ADP + Pyridoxamine phosphate (R02493, EC 2.7.1.35). Catalysed by pyridoxine kinase: pdxY.

This pathway is Vitamin B6 metabolism - Corynebacterium pseudotuberculosis P54B96.
KEGG pathway cpp00750
Class: Metabolism > Metabolism of cofactors and vitamins

Modules complete in this genome:
Pyridoxal phosphate biosynthesis, R5P + glyceraldehyde-3P + glutamine => pyridoxal-P (M00916)
